Cardiolipin Biosynthesis CL(8:0/13:0/i-18:0/22:0) (SMP0228782)

Organism: Homo sapiens
Category: Metabolite Pathway / Metabolic

Description:
Cardiolipin (CL) is an important component of the inner mitochondrial membrane where it constitutes about 20% of the total lipid composition. It is essential for the optimal function of numerous enzymes that are involved in mitochondrial energy metabolism (Wikipedia). Cardiolipin biosynthesis occurs mainly in the mitochondria, but there also exists an alternative synthesis route for CDP-diacylglycerol that takes place in the endoplasmic reticulum. This second route may supplement this pathway. All membrane-localized enzymes are coloured dark green in the image. First, dihydroxyacetone phosphate (or glycerone phosphate) from glycolysis is used by the cytosolic enzyme glycerol-3-phosphate dehydrogenase [NAD(+)] to synthesize sn-glycerol 3-phosphate. Second, the mitochondrial outer membrane enzyme glycerol-3-phosphate acyltransferase esterifies an acyl-group to the sn-1 position of sn-glycerol 3-phosphate to form 1-acyl-sn-glycerol 3-phosphate (lysophosphatidic acid or LPA). Third, the enzyme 1-acyl-sn-glycerol-3-phosphate acyltransferase converts LPA into phosphatidic acid (PA or 1,2-diacyl-sn-glycerol 3-phosphate) by esterifying an acyl-group to the sn-2 position of the glycerol backbone. PA is then transferred to the inner mitochondrial membrane to continue cardiolipin synthesis. Fourth, magnesium-dependent phosphatidate cytidylyltransferase catalyzes the conversion of PA into CDP-diacylglycerol. Fifth, CDP-diacylglycerol--glycerol-3-phosphate 3-phosphatidyltransferase synthesizes phosphatidylglycerophosphate (PGP). Sixth, phosphatidylglycerophosphatase and protein-tyrosine phosphatase dephosphorylates PGP to form phosphatidylglycerol (PG). Last, cardiolipin synthase catalyzes the synthesis of cardiolipin by transferring a phosphatidyl group from a second CDP-diacylglycerol to PG. It requires a divalent metal cation cofactor.

Reactions among these elements:
1. Dihydroxyacetone phosphate + NADH => Glycerol 3-phosphate + NAD; enzyme: Glycerol-3-phosphate dehydrogenase [NAD(+)], cytoplasmic (GPD1)
2. Octanoyl-CoA + Glycerol 3-phosphate => Coenzyme A + LysoPA(8:0/0:0); enzyme: Glycerol-3-phosphate acyltransferase (GPAM)
3. LysoPA(8:0/0:0) + Tridecanoyl-CoA => Coenzyme A + PA(8:0/13:0); enzyme: 1-Acyl-sn-glycerol-3-phosphate acyltransferase epsilon

Proteins:
Glycerol-3-phosphate dehydrogenase [NAD(+)], cytoplasmic (GPD1, P21695); 1-Acyl-sn-glycerol-3-phosphate acyltransferase epsilon (AGPAT5, Q9NUQ2); Phosphatidate cytidylyltransferase 2 (CDS2, O95674); CDP-diacylglycerol--glycerol-3-phosphate 3-phosphatidyltransferase, mitochondrial (PGS1, Q32NB8); Phosphatidylglycerophosphatase and protein-tyrosine phosphatase 1 (PTPMT1, Q8WUK0); Cardiolipin synthase (CRLS1, Q9UJA2); Glycerol-3-phosphate acyltransferase

Genes in the diagram:
GPAM

Metabolites:
Coenzyme A; Cytidine monophosphate; Cytidine triphosphate; Dihydroxyacetone phosphate; Glycerol 3-phosphate; Hydrogen Ion; LysoPA(8:0/0:0); NAD; NADH; Octanoyl-CoA; PA(8:0/13:0); PG(16:0/16:0); Phosphate; Pyrophosphate; Tridecanoyl-CoA; Water

References:
PMID 16678169, PMID 21173190, PMID 22409430, PMID 18238778, PMID 16460752, PMID 24549054, PMID 7772607, PMID 14702039, PMID 17974005